Common Pathway For Synthesis of Aromatic Compounds (DAHP synthase to chorismate) in Streptococcus pyogenes MGAS10270
Subsystem of Streptococcus_pyogenes_MGAS10270_SEED_model (yw595/SEED), a genome-scale metabolic model of Streptococcus pyogenes MGAS10270. It holds 7 reactions and 9 genes.
The model file names no subsystems; reactions are grouped by the subsystem or pathway that their identifiers have in BiGG, VMH, KEGG or MetaCyc, so a group may be only a fragment of its pathway.

reaction | equation | compartment | EC | gene rule | PMID
rxn01740: Shikimate:NADP+ 5-oxidoreductase | NADP + Shikimate <-> NADPH + H+ + 3-Dehydroshikimate | cytosol | 1.1.1.282 | (peg.1418) or (peg.442) | -
rxn01332: Phosphoenolpyruvate:D-erythrose-4-phosphate | H2O + Phosphoenolpyruvate + D-Erythrose4-phosphate -> Phosphate + H+ + DAHP | cytosol | 4.1.2.15 | peg.1412 and peg.606 | -
rxn02212: 2-Dehydro-3-deoxy-D-arabino-heptonate 7-phosphate phosphate-lyase | DAHP -> Phosphate + H+ + 5-Dehydroquinate | cytosol | 4.2.3.4 | peg.1413 | -
rxn02213: 3-Dehydroquinate hydro-lyase | 5-Dehydroquinate -> H2O + 3-Dehydroshikimate | cytosol | 4.2.1.10 | peg.679 | -
rxn01739: ATP:shikimate 3-phosphotransferase | ATP + Shikimate <-> ADP + 3-phosphoshikimate | cytosol | 2.7.1.71 | peg.1157 | -
rxn02476: Phosphoenolpyruvate:3-phosphoshikimate | Phosphoenolpyruvate + 3-phosphoshikimate <-> Phosphate + H+ + 5-O--1-Carboxyvinyl-3-phosphoshikimate | cytosol | 2.5.1.19 | peg.1158 | -
rxn01255: 5-O-(1-Carboxyvinyl)-3-phosphoshikimate phosphate-lyase | 5-O--1-Carboxyvinyl-3-phosphoshikimate -> Phosphate + H+ + Chorismate | cytosol | 4.2.3.5 | peg.680 | -

Genes: peg.1418, peg.442, peg.1158, peg.1413, peg.679, peg.1412, peg.606, peg.680, peg.1157